One subsystem of AGORA2 Escherichia coli O104 H4 str 11 03439, a genome-scale metabolic model of Escherichia coli O104 H4 str 11 03439, version 2.01: 5 reactions and 3 genes.

1. GD1b synthase
   CMP-N-acetyl-beta-neuraminate(2-) + ganglioside GM1 ⇌ CMP + GD1b + H+  (cytosol)
   Genes: WP_000347235.1 or BAE62_RS12185

2. GD2 synthase
   N-Acetyl-D-galactosaminyl-1,4-beta-N-acetylneuraminyl-2,3-alpha-D- galactosyl-1,4-beta-D-glucosylceramide + CMP-N-acetyl-beta-neuraminate(2-) ⇌ CMP + GD2 + H+  (cytosol)
   Genes: BAE62_RS12185 or WP_000347235.1

3. GQ1 synthase
   CMP-N-acetyl-beta-neuraminate(2-) + GT1a ⇌ CMP + GQ1 + H+  (cytosol)
   Genes: WP_000347235.1 or BAE62_RS12185

4. GT1b synthase
   CMP-N-acetyl-beta-neuraminate(2-) + N-acetylneuraminosyl-D-galactosyl-N-acetyl-D-galactosaminyl-(N-acetylneuraminosyl)-D-galactosyl-D-glucosylceramide dianion ⇌ CMP + GT1b + H+  (cytosol)
   Genes: BAE62_RS12185 or WP_000347235.1

5. Sialidase, Cytosol (Neu2)
   GT1b + H2O → N-acetylneuraminate + GD1b  (cytosol)
   Genes: WP_000871517.1
   MetaNetX MNXR85310

Genes: WP_000347235.1, BAE62_RS12185, WP_000871517.1

Subsystem: O-glycan degradation